One subsystem of output_orthofinder_from_IAI1 (PaulineGHG/aucomana), a genome-scale metabolic model of an organism or community that the file does not name: 3 reactions and 3 genes.

1. ferrochelatase
   protoheme + 2 H+ <-> protoporphyrin IX + Fe2+  (cytosol)
   Genes: UTI89_C0503

2. uroporphyrinogen decarboxylase
   uroporphyrinogen-III + 4 H+ -> coproporphyrinogen III + 4 CO2  (cytosol)
   Genes: UTI89_C3822

3. coproporphyrinogen III oxidase, SAM and NAD(P)H dependent, oxygen-independent
   2 S-adenosyl-L-methionine + coproporphyrinogen III -> protoporphyrinogen IX + 2 CO2 + 2 L-methionine + 2 5'-deoxyadenosine  (cytosol)
   Genes: UTI89_C4456

Genes: UTI89_C4456, UTI89_C0503, UTI89_C3822

Subsystem: heme b biosynthesis II (oxygen-independent)